Burkholderia.gladioli_7_model (LanCong07/maize): Exchange and demand reactions
Organism: Burkholderia gladioli
5 reactions.

Boundary reactions, extracellular space, both ways: Cellobiose; L-Fucose; Propanoyl phosphate; Quinate.
Boundary reactions, cytosol, leaves the system: 4-Hydroxy-benzyl alcohol.